One subsystem of Path2Models BMID000000141259, a genome-scale metabolic model of Alicycliphilus denitrificans (strain DSM 14773 / CIP 107495 / K601): 1 reaction and 1 gene.
The model assigns no subsystems; reactions are grouped by the KEGG pathway of their KEGG reaction, so a group may be only a fragment of its pathway. Arrows are two-way because the pipeline did not curate directions.

- 2 H(+) + NADH(2-) + flavin mononucleotide <-> FMNH2 + NAD(+) in the intracellular. FMNH2:NAD+ oxidoreductase (EC 1.5.1.-, 1.5.1.29, 1.5.1.39, 1.5.1.41, 1.5.1.42), encoded by Alide2_3091.

Subsystem: Biosynthesis of type II polyketide products